A KEGG organism pathway
Organism: Erysipelothrix rhusiopathiae SY1027 (Prokaryotes > Bacteria > other Bacillota > Erysipelothrix)
Projected from a reference pathway through KEGG orthologs, so not all of it need apply to this organism.
Only part of this genome's gene assignments is listed here.

## Genes
* K210_00180: oligopeptide\/dipeptide ABC transporter ATP-binding protein [K02031]
* K210_00175: oligopeptide\/dipeptide ABC transporter ATP-binding protein [K02032]
* K210_00165: oligopeptide ABC transporter permease [K02033]
* K210_00170: oligopeptide ABC transporter permease [K02034]
* K210_00160: oligopeptide\/dipeptide ABC transporter substrate-binding protein [K02035]
* K210_02245: putative spermidine\/putrescine ABC transporter ATP-binding protein [K02052]
* K210_02250: putative spermidine\/putrescine ABC transporter permease [K02053]
* K210_02255: putative spermidine\/putrescine ABC transporter permease [K02054]
* K210_02240: putative spermidine\/putrescine ABC transporter substrate-binding protein [K02055]
* secG (K210_07660): preprotein translocase subunit SecG [K03075]

The pathway described above: Quorum sensing - Erysipelothrix rhusiopathiae SY1027
KEGG pathway ers02024
Class: Cellular Processes > Cellular community - prokaryotes

Quorum sensing (QS) is a regulatory system that allows bacteria to share information about cell density and adjust gene expression accordingly. All QS bacteria produce and release chemical signal molecules called autoinducers (AIs) that increase in concentration as a function of cell density. The most commonly studied AIs belong to one of the following three categories: acylated homoserine lactones, also referred to as AI-1, used by Gram-negative bacteria; peptide signals, used by Gram-positive bacteria; and AI-2, used by both Gram-negative and Gram-positive bacteria. QS can be divided into at least 4 steps: production of AIs by the bacterial cell; release of AIs, either actively or passively, into the surrounding environment; recognition of AIs by specific receptors; and leading to changes in gene regulation once they exceed a threshold concentration. The processes controlled by QS include virulence, competence, conjugation, antibiotic production, motility, sporulation, and biofilm formation.
